Pathway: Amino sugar and nucleotide sugar metabolism - Corynebacterium pseudotuberculosis 316
KEGG pathway cpg00520
Organism: Corynebacterium pseudotuberculosis 316 (Prokaryotes > Bacteria > Actinomycetota > Corynebacterium)
Derived from the reference map by orthology, which does not show that the pathway is active here.
Class: Metabolism > Glycan biosynthesis and metabolism

[UDP-MurNAc biosynthesis, Fru-6P => UDP-MurNAc (module M00995, complete in this genome)]
Step 1: D-Fructose 6-phosphate => D-Glucosamine 6-phosphate. L-Glutamine + D-Fructose 6-phosphate <=> L-Glutamate + D-Glucosamine 6-phosphate (R00768, EC 2.6.1.16). Catalysed by glutamine---fructose-6-phosphate transaminase (isomerizing): glmS (CP316_07710).
Step 2: D-Glucosamine 6-phosphate <=> alpha-D-Glucosamine 1-phosphate. alpha-D-Glucosamine 1-phosphate <=> D-Glucosamine 6-phosphate (R02060, EC 5.4.2.10). Catalysed by phosphoglucosamine mutase: CP316_02195.
Step 3: alpha-D-Glucosamine 1-phosphate => N-Acetyl-alpha-D-glucosamine 1-phosphate. Acetyl-CoA + alpha-D-Glucosamine 1-phosphate <=> CoA + N-Acetyl-alpha-D-glucosamine 1-phosphate (R05332, EC 2.3.1.157). Catalysed by bifunctional UDP-N-acetylglucosamine pyrophosphorylase / glucosamine-1-phosphate N-acetyltransferase: glmU (CP316_03680).
Step 4: N-Acetyl-alpha-D-glucosamine 1-phosphate => UDP-N-acetyl-alpha-D-glucosamine. UTP + N-Acetyl-alpha-D-glucosamine 1-phosphate <=> Diphosphate + UDP-N-acetyl-alpha-D-glucosamine (R00416, EC 2.7.7.23). Catalysed by bifunctional UDP-N-acetylglucosamine pyrophosphorylase / glucosamine-1-phosphate N-acetyltransferase: glmU.
Step 5: UDP-N-acetyl-alpha-D-glucosamine => UDP-N-acetyl-3-(1-carboxyvinyl)-D-glucosamine. Phosphoenolpyruvate + UDP-N-acetyl-alpha-D-glucosamine <=> UDP-N-acetyl-3-(1-carboxyvinyl)-D-glucosamine + Orthophosphate (R00660, EC 2.5.1.7). Catalysed by UDP-N-acetylglucosamine 1-carboxyvinyltransferase: murA (CP316_08765).
Step 6: UDP-N-acetyl-3-(1-carboxyvinyl)-D-glucosamine => UDP-N-acetylmuramate. UDP-N-acetylmuramate + NAD+ <=> UDP-N-acetyl-3-(1-carboxyvinyl)-D-glucosamine + NADH + H+ (R03191, EC 1.3.1.98). Catalysed by UDP-N-acetylmuramate dehydrogenase: CP316_01365. Alternatively: UDP-N-acetylmuramate + NADP+ <=> UDP-N-acetyl-3-(1-carboxyvinyl)-D-glucosamine + NADPH + H+ (R03192, EC 1.3.1.98). Catalysed by UDP-N-acetylmuramate dehydrogenase: CP316_01365.

[UDP-Glc biosynthesis, Glc => UDP-Glc (module M00549, complete in this genome)]
Step 1: alpha-D-Glucose => alpha-D-Glucose 6-phosphate. ATP + alpha-D-Glucose <=> ADP + alpha-D-Glucose 6-phosphate (R01786, EC 2.7.1.2). Catalysed by glucokinase: CP316_07305, CP316_10620. Alternatively: Polyphosphate + alpha-D-Glucose <=> Polyphosphate + alpha-D-Glucose 6-phosphate (R02189, EC 2.7.1.63). Catalysed by polyphosphate glucokinase: CP316_06260.
Step 2: alpha-D-Glucose 6-phosphate <=> D-Glucose 1-phosphate. D-Glucose 1-phosphate <=> alpha-D-Glucose 6-phosphate (R00959, EC 5.4.2.2). Catalysed by phosphoglucomutase: CP316_08720.
Step 3: D-Glucose 1-phosphate <=> UDP-glucose. UTP + D-Glucose 1-phosphate <=> Diphosphate + UDP-glucose (R00289, EC 2.7.7.9). Catalysed by UTP--glucose-1-phosphate uridylyltransferase: CP316_03480.

[GDP-Man biosynthesis, Fru-6P => GDP-Man (module M01000, complete in this genome)]
Step 1: D-Fructose 6-phosphate <=> D-Mannose 6-phosphate. D-Mannose 6-phosphate <=> D-Fructose 6-phosphate (R00772, EC 5.3.1.8). Catalysed by mannose-6-phosphate isomerase: manA (CP316_02700).
Step 2: D-Mannose 6-phosphate <=> D-Mannose 1-phosphate (R01818, EC 5.4.2.8). Catalysed by phosphomannomutase: CP316_00940, CP316_02520, CP316_02690.
Step 3: D-Mannose 1-phosphate <=> GDP-mannose. GTP + D-Mannose 1-phosphate <=> Diphosphate + GDP-mannose (R00885, EC 2.7.7.13). Catalysed by mannose-1-phosphate guanylyltransferase: CP316_02665.

[UDP-Gal biosynthesis, Gal => UDP-Gal (module M00554, complete in this genome)]
Step 1: alpha-D-Galactose => alpha-D-Galactose 1-phosphate. ATP + alpha-D-Galactose <=> ADP + alpha-D-Galactose 1-phosphate (R01092, EC 2.7.1.6). Catalysed by galactokinase: CP316_07585.
Step 2: alpha-D-Galactose 1-phosphate <=> UDP-alpha-D-galactose. UDP-glucose + alpha-D-Galactose 1-phosphate <=> D-Glucose 1-phosphate + UDP-alpha-D-galactose (R00955, EC 2.7.7.12). Catalysed by UDPglucose--hexose-1-phosphate uridylyltransferase: galT (CP316_04205).

[UDP-Galf biosynthesis, UDP-Glc => UDP-Galf (module M01004, complete in this genome)]
Step 1: UDP-glucose <=> UDP-alpha-D-galactose (R00291, EC 5.1.3.2). Catalysed by UDP-glucose 4-epimerase: galE (CP316_06310).
Step 2: UDP-alpha-D-galactose <=> UDP-alpha-D-galactofuranose (R00505, EC 5.4.99.9). Catalysed by UDP-galactopyranose mutase: glf (CP316_10160).

[Further reactions]
* UDP-glucose => UDP-glucuronate. UDP-glucose + H2O + 2 NAD+ <=> UDP-glucuronate + 2 NADH + 2 H+ (R00286, EC 1.1.1.22). Catalysed by UDPglucose 6-dehydrogenase: CP316_09970.
* D-Glucosamine 6-phosphate => D-Fructose 6-phosphate. D-Glucosamine 6-phosphate + H2O <=> D-Fructose 6-phosphate + Ammonia (R00765, EC 3.5.99.6). Catalysed by glucosamine-6-phosphate deaminase: nagB (CP316_10605).
* N-Acetyl-D-mannosamine 6-phosphate <=> N-Acetyl-D-glucosamine 6-phosphate. N-Acetyl-D-glucosamine 6-phosphate <=> N-Acetyl-D-mannosamine 6-phosphate (R02087, EC 5.1.3.9). Catalysed by N-acylglucosamine-6-phosphate 2-epimerase: CP316_10615.
* N-Acetyl-D-glucosamine 6-phosphate => D-Glucosamine 6-phosphate. N-Acetyl-D-glucosamine 6-phosphate + H2O <=> D-Glucosamine 6-phosphate + Acetate (R02059, EC 3.5.1.25). Catalysed by N-acetylglucosamine-6-phosphate deacetylase: CP316_10610.
* N-Acetyl-D-glucosamine => N-Acetyl-D-glucosamine 6-phosphate. Protein N(pi)-phospho-L-histidine + N-Acetyl-D-glucosamine <=> Protein histidine + N-Acetyl-D-glucosamine 6-phosphate (R05199, EC 2.7.1.193). Catalysed by sugar PTS system EIIA component: CP316_00735; N-acetylglucosamine PTS system EIICBA or EIICB component: CP316_00730.
* Chitobiose => N-Acetyl-D-glucosamine. Chitobiose + H2O <=> 2 N-Acetyl-D-glucosamine (R00022, EC 3.2.1.52). Catalysed by beta-N-acetylhexosaminidase: CP316_09995.
* N-Acetylmuramate => N-Acetylmuramic acid 6-phosphate. N-Acetylmuramate + Protein N(pi)-phospho-L-histidine <=> N-Acetylmuramic acid 6-phosphate + Protein histidine (R08559, EC 2.7.1.192). Catalysed by sugar PTS system EIIA component: CP316_00735.
* alpha-D-Glucose 6-phosphate <=> beta-D-Fructose 6-phosphate (R02740, EC 5.3.1.9). Catalysed by glucose-6-phosphate isomerase: CP316_03335.
* alpha-D-Glucose 6-phosphate <=> D-Fructose 6-phosphate (R13199, EC 5.3.1.9). Catalysed by glucose-6-phosphate isomerase: CP316_03335.
* D-Glucose 1-phosphate <=> ADP-glucose. ATP + D-Glucose 1-phosphate <=> Diphosphate + ADP-glucose (R00948, EC 2.7.7.27). Catalysed by glucose-1-phosphate adenylyltransferase: glgC (CP316_04105).
* D-Glucose 1-phosphate => dTDP-glucose. dTTP + D-Glucose 1-phosphate <=> Diphosphate + dTDP-glucose (R02328, EC 2.7.7.24). Catalysed by glucose-1-phosphate thymidylyltransferase: rfbA (CP316_01255).
* UDP-L-arabinose <=> UDP-L-arabinofuranose (R09009, EC 5.4.99.9). Catalysed by UDP-galactopyranose mutase: glf.
* D-Glucose => alpha-D-Glucose 6-phosphate. Protein N(pi)-phospho-L-histidine + D-Glucose <=> Protein histidine + alpha-D-Glucose 6-phosphate (R02738, EC 2.7.1.199). Catalysed by sugar PTS system EIIA component: CP316_00735.

[Modules complete in this genome]
* UDP-Glc biosynthesis, Glc => UDP-Glc (M00549)
* UDP-Gal biosynthesis, Gal => UDP-Gal (M00554)
* UDP-GlcNAc biosynthesis, prokaryotes, Fru-6P => UDP-GlcNAc (M00909)
* UDP-MurNAc biosynthesis, Fru-6P => UDP-MurNAc (M00995)
* UDP-Galf biosynthesis, UDP-Glc => UDP-Galf (M01004)
* GDP-Man biosynthesis, Fru-6P => GDP-Man (M01000)
